Glycine, serine and threonine metabolism in Bacillus massiliogorillae G2
Subsystem of EMBL GEMs Bacillus massiliogorillae G2, a genome-scale metabolic model of Bacillus massiliogorillae G2. It holds 3 reactions and 5 genes.
The model file names no subsystems; reactions are grouped by the subsystem or pathway that their identifiers have in BiGG, VMH, KEGG or MetaCyc, so a group may be only a fragment of its pathway.

1. Betaine-aldehyde dehydrogenase, EC 1.2.1.8
   Betaine aldehyde + H2O + NAD+ → Glycine betaine + 2 H+ + NADH  (cytosol)
   Genes: WP_042347032.1 or WP_042347762.1 or WP_042351973.1

2. Glycine-cleavage complex, EC 1.4.4.2
   Glycine + H+ + Lipoylprotein → CO2 + S Aminomethyldihydrolipoylprotein  (cytosol)
   Genes: WP_042345999.1 and WP_042350100.1

3. Dihydrolipoamide dehydrogenase
   NAD+ + Dihydrolipoyl carrier protein LarG → H+ + NADH + Lipoyl carrier protein LarG  (cytosol)

Genes: WP_042347032.1, WP_042347762.1, WP_042351973.1, WP_042345999.1, WP_042350100.1